Cardiolipin Biosynthesis CL(11:0/i-13:0/i-17:0/i-18:0) (SMP0187477)

Organism: Homo sapiens
Category: Metabolite Pathway / Metabolic

Description:
Cardiolipin (CL) is an important component of the inner mitochondrial membrane where it constitutes about 20% of the total lipid composition. It is essential for the optimal function of numerous enzymes that are involved in mitochondrial energy metabolism (Wikipedia). Cardiolipin biosynthesis occurs mainly in the mitochondria, but there also exists an alternative synthesis route for CDP-diacylglycerol that takes place in the endoplasmic reticulum. This second route may supplement this pathway. All membrane-localized enzymes are coloured dark green in the image. First, dihydroxyacetone phosphate (or glycerone phosphate) from glycolysis is used by the cytosolic enzyme glycerol-3-phosphate dehydrogenase [NAD(+)] to synthesize sn-glycerol 3-phosphate. Second, the mitochondrial outer membrane enzyme glycerol-3-phosphate acyltransferase esterifies an acyl-group to the sn-1 position of sn-glycerol 3-phosphate to form 1-acyl-sn-glycerol 3-phosphate (lysophosphatidic acid or LPA). Third, the enzyme 1-acyl-sn-glycerol-3-phosphate acyltransferase converts LPA into phosphatidic acid (PA or 1,2-diacyl-sn-glycerol 3-phosphate) by esterifying an acyl-group to the sn-2 position of the glycerol backbone. PA is then transferred to the inner mitochondrial membrane to continue cardiolipin synthesis. Fourth, magnesium-dependent phosphatidate cytidylyltransferase catalyzes the conversion of PA into CDP-diacylglycerol. Fifth, CDP-diacylglycerol--glycerol-3-phosphate 3-phosphatidyltransferase synthesizes phosphatidylglycerophosphate (PGP). Sixth, phosphatidylglycerophosphatase and protein-tyrosine phosphatase dephosphorylates PGP to form phosphatidylglycerol (PG). Last, cardiolipin synthase catalyzes the synthesis of cardiolipin by transferring a phosphatidyl group from a second CDP-diacylglycerol to PG. It requires a divalent metal cation cofactor.

Reactions among these elements:
1. Dihydroxyacetone phosphate + NADH => Glycerol 3-phosphate + NAD; catalyst: Glycerol-3-phosphate dehydrogenase [NAD(+)], cytoplasmic (GPD1)

Proteins:
Glycerol-3-phosphate dehydrogenase [NAD(+)], cytoplasmic (GPD1, P21695); 1-Acyl-sn-glycerol-3-phosphate acyltransferase epsilon (AGPAT5, Q9NUQ2); Phosphatidate cytidylyltransferase 2 (CDS2, O95674); CDP-diacylglycerol--glycerol-3-phosphate 3-phosphatidyltransferase, mitochondrial (PGS1, Q32NB8); Phosphatidylglycerophosphatase and protein-tyrosine phosphatase 1 (PTPMT1, Q8WUK0); Cardiolipin synthase (CRLS1, Q9UJA2); Glycerol-3-phosphate acyltransferase

Genes in the diagram:
GPAM

Metabolites:
CDP-DG(i-17:0/i-18:0); Coenzyme A; Cytidine monophosphate; Cytidine triphosphate; Dihydroxyacetone phosphate; Glycerol 3-phosphate; Hydrogen Ion; Isotridecanoyl-CoA; NAD; NADH; PG(16:0/16:0); Phosphate; Pyrophosphate; Undecanoyl-CoA; Water

References:
PMID 16678169, PMID 21173190, PMID 22409430, PMID 18238778, PMID 24549054, PMID 7772607, PMID 14702039, PMID 17974005